Mycolic acid pathway in Mycobacterium tuberculosis H37Rv
Subsystem of sMtb2.0 (guisantagui/thesisRepo), a genome-scale metabolic model of Mycobacterium tuberculosis H37Rv. It holds 193 reactions and 48 genes.

1. MNXR76028
   GDP-mannose + Undecaprenyl phosphate => GDP + D-Mannosyl-1-phosphoundecaprenol  (cytoplasm)
   Genes: ppm1

2. MNXR90581
   C78-alpha-mycolate-ACP + D-Mannosyl-1-phosphoundecaprenol => Acyl-carrier protein + C78-alpha-mycolate-PP  (cytoplasm)
   Genes: Rv3802c

3. FABD
   Acyl-carrier protein + Malonyl-CoA => Coenzyme A + Malonyl-[acyl-carrier protein]  (cytoplasm)
   Genes: fabD

4. KASB19
   Malonyl-[acyl-carrier protein] + C54-acyl-ACP => Acyl-carrier protein + beta-keto-C56-acyl-ACP + CO2  (cytoplasm)
   Genes: kasB and kasA and fcoT

5. MYCOE
   0.145 alpha-mycolate C78 (26) + 0.317 alpha-mycolate C80 (26) + 0.138 alpha-mycolate C82 (26) + Acyl-carrier protein + 0.117 keto-mycolate C86 (26) + 0.131 methoxy-mycolate C85 (26) + 0.152 methoxy-mycolate C87 (26) => C78-alpha-mycolate-ACP + Water  (cytoplasm)

6. FABG20
   beta-keto-C56-acyl-ACP + H+ + NADPH => D-3-hydroxy-C56-acyl-ACP + NADP+  (cytoplasm)
   Genes: fabG1 or fabG2 or fabG3 or fabG4 or Rv2766c

7. HADA20
   D-3-hydroxy-C56-acyl-ACP => Water + trans-delta-2-enoyl-C56-acyl-ACP  (cytoplasm)
   Genes: hadA and hadB and hadC

8. INHA20
   H+ + NADH + trans-delta-2-enoyl-C56-acyl-ACP => C56-acyl-ACP + NAD+  (cytoplasm)
   Genes: inhA

9. KASB20
   C56-acyl-ACP + Malonyl-[acyl-carrier protein] => Acyl-carrier protein + beta-keto-C58-acyl-ACP + CO2  (cytoplasm)
   Genes: kasB and kasA

10. FABG21
   beta-keto-C58-acyl-ACP + H+ + NADPH => D-3-hydroxy-C58-acyl-ACP + NADP+  (cytoplasm)
   Genes: fabG1 or fabG2 or fabG3 or fabG4 or Rv2766c

11. HADA21
   D-3-hydroxy-C58-acyl-ACP => Water + trans-delta-2-enoyl-C58-acyl-ACP  (cytoplasm)
   Genes: hadA and hadB and hadC

12. INHA21
   H+ + NADH + trans-delta-2-enoyl-C58-acyl-ACP => NAD+ + C58-acyl-ACP  (cytoplasm)
   Genes: inhA

13. DESA13
   2 NADP+ + C58-acyl-ACP => cis-delta-2-19,37-enoyl-C58-acyl-ACP + 2 H+ + 2 NADPH  (cytoplasm)
   Genes: desA1 and desA2 and desA3

14. MMAA42
   cis-delta-2-19,37-enoyl-C58-acyl-ACP + Water + S-Adenosyl-L-methionine => cis-delta-37-methyl-hydroxy-C59-acyl-ACP + S-Adenosyl-L-homocysteine  (cytoplasm)
   Genes: mmaA4

15. MYCO2
   cis-delta-37-methyl-hydroxy-C59-acyl-ACP + NADP+ => cis-delta-37-methyl-keto-C59-acyl-ACP + H+ + NADPH  (cytoplasm)

16. MMAA26
   cis-delta-37-methyl-keto-C59-acyl-ACP + S-Adenosyl-L-methionine => cis-keto-C60-meroacyl-ACP + S-Adenosyl-L-homocysteine  (cytoplasm)
   Genes: mmaA2

17. FADE325
   ATP + cis-keto-C60-meroacyl-ACP + Water => Acyl-carrier protein + cis-keto-C60-meroacyl-AMP + Diphosphate  (cytoplasm)
   Genes: fadD32

18. PKS136
   2-carboxyl-C26-acyl-CoA + cis-keto-C60-meroacyl-AMP + Water + H+ + NADH => AMP + CO2 + Coenzyme A + keto-mycolate C86 (26) + NAD+  (cytoplasm)
   Genes: pks13

19. MMAA32
   cis-delta-37-methyl-hydroxy-C59-acyl-ACP + S-Adenosyl-L-methionine => cis-delta-37-methyl-hydroxymethyl-C60-acyl-ACP + S-Adenosyl-L-homocysteine  (cytoplasm)
   Genes: mmaA3

20. MMAA25
   cis-delta-37-methyl-hydroxymethyl-C60-acyl-ACP + S-Adenosyl-L-methionine => cis-methoxy-C61-meroacyl-cp-ACP + S-Adenosyl-L-homocysteine  (cytoplasm)
   Genes: mmaA2 or cmaA2

21. FADE324
   ATP + cis-methoxy-C61-meroacyl-cp-ACP + Water => Acyl-carrier protein + cis-methoxy-C61-meroacyl-cp-AMP + Diphosphate  (cytoplasm)
   Genes: fadD32

22. PKS135
   2-carboxyl-C26-acyl-CoA + cis-methoxy-C61-meroacyl-cp-AMP + Water + H+ + NADH => AMP + CO2 + Coenzyme A + methoxy-mycolate C87 (26) + NAD+  (cytoplasm)
   Genes: pks13

23. DES13
   C56-acyl-ACP + 2 NADP+ => cis-delta-2-19,37-enoyl-C56-acyl-ACP + 2 H+ + 2 NADPH  (cytoplasm)
   Genes: desA1 and desA2 and desA3

24. MMAA41
   cis-delta-2-19,37-enoyl-C56-acyl-ACP + Water + S-Adenosyl-L-methionine => cis-delta-37-methyl-hydroxy-C57-acyl-ACP + S-Adenosyl-L-homocysteine  (cytoplasm)
   Genes: mmaA4

25. MMAA31
   cis-delta-37-methyl-hydroxy-C57-acyl-ACP + S-Adenosyl-L-methionine => cis-delta-37-methyl-hydroxymethyl-C58-acyl-ACP + S-Adenosyl-L-homocysteine  (cytoplasm)
   Genes: mmaA3

26. MMAA24
   cis-delta-37-methyl-hydroxymethyl-C58-acyl-ACP + S-Adenosyl-L-methionine => cis-methoxy-C59-meroacyl-cp-ACP + S-Adenosyl-L-homocysteine  (cytoplasm)
   Genes: mmaA2 or cmaA2

27. FADE323
   ATP + cis-methoxy-C59-meroacyl-cp-ACP + Water => Acyl-carrier protein + cis-methoxy-C59-meroacyl-cp-AMP + Diphosphate  (cytoplasm)
   Genes: fadD32

28. PKS134
   2-carboxyl-C26-acyl-CoA + cis-methoxy-C59-meroacyl-cp-AMP + Water + H+ + NADH => AMP + CO2 + Coenzyme A + methoxy-mycolate C85 (26) + NAD+  (cytoplasm)
   Genes: pks13

29. KASB18
   C52-acyl-ACP + Malonyl-[acyl-carrier protein] => Acyl-carrier protein + beta-keto-C54-acyl-ACP + CO2  (cytoplasm)
   Genes: kasB and kasA and fadD10

30. FABG19
   beta-keto-C54-acyl-ACP + H+ + NADPH => D-3-hydroxy-C54-acyl-ACP + NADP+  (cytoplasm)
   Genes: fabG1 or fabG2 or fabG3 or fabG4 or Rv2766c

31. HADA19
   D-3-hydroxy-C54-acyl-ACP => Water + trans-delta-2-enoyl-C54-acyl-ACP  (cytoplasm)
   Genes: hadA and hadB and hadC

32. INHA19
   H+ + NADH + trans-delta-2-enoyl-C54-acyl-ACP => NAD+ + C54-acyl-ACP  (cytoplasm)
   Genes: inhA

33. DESA12
   2 NADP+ + C54-acyl-ACP => cis-delta-2-19,31-enoyl-C54-acyl-ACP + 2 H+ + 2 NADPH  (cytoplasm)
   Genes: desA1 and desA2 and desA3

34. MMAA23
   cis-delta-2-19,31-enoyl-C54-acyl-ACP + S-Adenosyl-L-methionine => cis-delta-1-31-enoyl-19-cp-C55-acyl-ACP + S-Adenosyl-L-homocysteine  (cytoplasm)
   Genes: mmaA2

35. PCAA3
   cis-delta-1-31-enoyl-19-cp-C55-acyl-ACP + S-Adenosyl-L-methionine => 19,31-cp-C56-acyl-ACP + S-Adenosyl-L-homocysteine  (cytoplasm)
   Genes: pcaA

36. FADD323
   19,31-cp-C56-acyl-ACP + ATP + Water => 19,31-cp-C56-acyl-AMP + Acyl-carrier protein + Diphosphate  (cytoplasm)
   Genes: fadD32

37. PKS133
   19,31-cp-C56-acyl-AMP + 2-carboxyl-C26-acyl-CoA + Water + H+ + NADH => alpha-mycolate C82 (26) + AMP + CO2 + Coenzyme A + NAD+  (cytoplasm)
   Genes: pks13

38. KASB15
   C46-acyl-ACP + Malonyl-[acyl-carrier protein] => Acyl-carrier protein + beta-keto-C48-acyl-ACP + CO2  (cytoplasm)
   Genes: kasB and kasA and Rv0100

39. FABG16
   beta-keto-C48-acyl-ACP + H+ + NADPH => D-3-hydroxy-C48-acyl-ACP + NADP+  (cytoplasm)
   Genes: fabG1 or fabG2 or fabG3 or fabG4 or Rv2766c

40. HADA16
   D-3-hydroxy-C48-acyl-ACP => Water + trans-delta-2-enoyl-C48-acyl-ACP  (cytoplasm)
   Genes: hadA and hadB and hadC

41. INHA16
   H+ + NADH + trans-delta-2-enoyl-C48-acyl-ACP => NAD+ + C48-acyl-ACP  (cytoplasm)
   Genes: inhA

42. KASB16
   Malonyl-[acyl-carrier protein] + C48-acyl-ACP => Acyl-carrier protein + beta-keto-C50-acyl-ACP + CO2  (cytoplasm)
   Genes: kasB and kasA and nrp

43. FABG17
   beta-keto-C50-acyl-ACP + H+ + NADPH => D-3-hydroxy-C50-acyl-ACP + NADP+  (cytoplasm)
   Genes: fabG1 or fabG2 or fabG3 or fabG4 or Rv2766c

44. HADA17
   D-3-hydroxy-C50-acyl-ACP => Water + trans-delta-2-enoyl-C50-acyl-ACP  (cytoplasm)
   Genes: hadA and hadB and hadC

45. INHA17
   H+ + NADH + trans-delta-2-enoyl-C50-acyl-ACP => NAD+ + C50-acyl-ACP  (cytoplasm)
   Genes: inhA

46. DESA11
   2 NADP+ + C50-acyl-ACP => cis-delta-2-19,31-enoyl-C50-acyl-ACP + 2 H+ + 2 NADPH  (cytoplasm)
   Genes: desA1 and desA2 and desA3

47. MMAA21
   cis-delta-2-19,31-enoyl-C50-acyl-ACP + S-Adenosyl-L-methionine => cis-delta-1-31-enoyl-19-cp-C51-acyl-ACP + S-Adenosyl-L-homocysteine  (cytoplasm)
   Genes: mmaA2

48. PCAA1
   cis-delta-1-31-enoyl-19-cp-C51-acyl-ACP + S-Adenosyl-L-methionine => 19,31-cp-C54-acyl-ACP + S-Adenosyl-L-homocysteine  (cytoplasm)
   Genes: pcaA

49. FADD321
   19,31-cp-C54-acyl-ACP + ATP + Water => 19,31-cp-C52-acyl-AMP + Acyl-carrier protein + Diphosphate  (cytoplasm)
   Genes: fadD32

50. PKS131
   19,31-cp-C52-acyl-AMP + 2-carboxyl-C26-acyl-CoA + Water + H+ + NADH => alpha-mycolate C78 (26) + AMP + CO2 + Coenzyme A + NAD+  (cytoplasm)
   Genes: pks13

51. KASB17
   Malonyl-[acyl-carrier protein] + C50-acyl-ACP => Acyl-carrier protein + beta-keto-C52-acyl-ACP + CO2  (cytoplasm)
   Genes: kasB and kasA

52. FABG18
   beta-keto-C52-acyl-ACP + H+ + NADPH => D-3-hydroxy-C52-acyl-ACP + NADP+  (cytoplasm)
   Genes: fabG1 or fabG2 or fabG3 or fabG4 or Rv2766c

53. HADA18
   D-3-hydroxy-C52-acyl-ACP => Water + trans-delta-2-enoyl-C52-acyl-ACP  (cytoplasm)
   Genes: hadA and hadB and hadC

54. INHA18
   H+ + NADH + trans-delta-2-enoyl-C52-acyl-ACP => C52-acyl-ACP + NAD+  (cytoplasm)
   Genes: inhA

55. DES12
   C52-acyl-ACP + 2 NADP+ => cis-delta-2-19,31-enoyl-C52-acyl-ACP + 2 H+ + 2 NADPH  (cytoplasm)
   Genes: desA1 and desA2 and desA3

56. MMAA22
   cis-delta-2-19,31-enoyl-C52-acyl-ACP + S-Adenosyl-L-methionine => cis-delta-1-31-enoyl-19-cp-C53-acyl-ACP + S-Adenosyl-L-homocysteine  (cytoplasm)
   Genes: mmaA2

57. PCAA2
   cis-delta-1-31-enoyl-19-cp-C53-acyl-ACP + S-Adenosyl-L-methionine => 19,31-cp-C54-acyl-ACP + S-Adenosyl-L-homocysteine  (cytoplasm)
   Genes: pcaA

58. FADD322
   19,31-cp-C54-acyl-ACP + ATP + Water => 19,31-cp-C54-acyl-AMP + Acyl-carrier protein + Diphosphate  (cytoplasm)
   Genes: fadD32

59. PKS132
   19,31-cp-C54-acyl-AMP + 2-carboxyl-C26-acyl-CoA + Water + H+ + NADH => alpha-mycolate C80 (26) + AMP + CO2 + Coenzyme A + NAD+  (cytoplasm)
   Genes: pks13

60. KASB11
   Malonyl-[acyl-carrier protein] + C38-acyl-ACP => Acyl-carrier protein + beta-keto-C40-acyl-ACP + CO2  (cytoplasm)
   Genes: kasB and kasA and Rv0102

61. FABG12
   beta-keto-C40-acyl-ACP + H+ + NADPH => D-3-hydroxy-C40-acyl-ACP + NADP+  (cytoplasm)
   Genes: fabG1 or fabG2 or fabG3 or fabG4 or Rv2766c

62. HADA12
   D-3-hydroxy-C40-acyl-ACP => Water + trans-delta-2-enoyl-C40-acyl-ACP  (cytoplasm)
   Genes: hadA and hadB and hadC

63. INHA12
   H+ + NADH + trans-delta-2-enoyl-C40-acyl-ACP => NAD+ + C40-acyl-ACP  (cytoplasm)
   Genes: inhA

64. KASB12
   Malonyl-[acyl-carrier protein] + C40-acyl-ACP => Acyl-carrier protein + beta-keto-C42-acyl-ACP + CO2  (cytoplasm)
   Genes: kasB and kasA and Rv0105

65. FABG13
   beta-keto-C42-acyl-ACP + H+ + NADPH => D-3-hydroxy-C42-acyl-ACP + NADP+  (cytoplasm)
   Genes: fabG1 or fabG2 or fabG3 or fabG4 or Rv2766c

66. HADA13
   D-3-hydroxy-C42-acyl-ACP => Water + trans-delta-2-enoyl-C42-acyl-ACP  (cytoplasm)
   Genes: hadA and hadB and hadC

67. INHA13
   H+ + NADH + trans-delta-2-enoyl-C42-acyl-ACP => C42-acyl-ACP + NAD+  (cytoplasm)
   Genes: inhA

68. KASB13
   C42-acyl-ACP + Malonyl-[acyl-carrier protein] => Acyl-carrier protein + beta-keto-C44-acyl-ACP + CO2  (cytoplasm)
   Genes: kasB and kasA and Rv0104

69. FABG14
   beta-keto-C44-acyl-ACP + H+ + NADPH => D-3-hydroxy-C44-acyl-ACP + NADP+  (cytoplasm)
   Genes: fabG1 or fabG2 or fabG3 or fabG4 or Rv2766c

70. HADA14
   D-3-hydroxy-C44-acyl-ACP => Water + trans-delta-2-enoyl-C44-acyl-ACP  (cytoplasm)
   Genes: hadA and hadB and hadC

71. INHA14
   H+ + NADH + trans-delta-2-enoyl-C44-acyl-ACP => NAD+ + C44-acyl-ACP  (cytoplasm)
   Genes: inhA

72. KASB14
   Malonyl-[acyl-carrier protein] + C44-acyl-ACP => Acyl-carrier protein + beta-keto-C46-acyl-ACP + CO2  (cytoplasm)
   Genes: kasB and kasA

73. FABG15
   beta-keto-C46-acyl-ACP + H+ + NADPH => D-3-hydroxy-C46-acyl-ACP + NADP+  (cytoplasm)
   Genes: fabG1 or fabG2 or fabG3 or fabG4 or Rv2766c

74. HADA15
   D-3-hydroxy-C46-acyl-ACP => Water + trans-delta-2-enoyl-C46-acyl-ACP  (cytoplasm)
   Genes: hadA and hadB and hadC

75. INHA15
   H+ + NADH + trans-delta-2-enoyl-C46-acyl-ACP => C46-acyl-ACP + NAD+  (cytoplasm)
   Genes: inhA

76. KASB10
   C36-acyl-ACP + Malonyl-[acyl-carrier protein] => Acyl-carrier protein + beta-keto-C38-acyl-ACP + CO2  (cytoplasm)
   Genes: kasB and kasA and Rv0103

77. FABG11
   beta-keto-C38-acyl-ACP + H+ + NADPH => D-3-hydroxy-C38-acyl-ACP + NADP+  (cytoplasm)
   Genes: fabG1 or fabG2 or fabG3 or fabG4 or Rv2766c

78. HADA11
   D-3-hydroxy-C38-acyl-ACP => Water + trans-delta-2-enoyl-C38-acyl-ACP  (cytoplasm)
   Genes: hadA and hadB and hadC

79. INHA11
   H+ + NADH + trans-delta-2-enoyl-C38-acyl-ACP => NAD+ + C38-acyl-ACP  (cytoplasm)
   Genes: inhA

80. KASB9
   Malonyl-[acyl-carrier protein] + C34-acyl-ACP => Acyl-carrier protein + beta-keto-C36-acyl-ACP + CO2  (cytoplasm)
   Genes: kasB and kasA

81. FABG10
   beta-keto-C36-acyl-ACP + H+ + NADPH => D-3-hydroxy-C36-acyl-ACP + NADP+  (cytoplasm)
   Genes: fabG1 or fabG2 or fabG3 or fabG4 or Rv2766c

82. HADA10
   D-3-hydroxy-C36-acyl-ACP => Water + trans-delta-2-enoyl-C36-acyl-ACP  (cytoplasm)
   Genes: hadA and hadB and hadC

83. INHA10
   H+ + NADH + trans-delta-2-enoyl-C36-acyl-ACP => C36-acyl-ACP + NAD+  (cytoplasm)
   Genes: inhA

84. KASB1
   Malonyl-[acyl-carrier protein] + Octadecanoyl-[acyl-carrier protein] => Acyl-carrier protein + beta-keto-C20-acyl-ACP + CO2  (cytoplasm)
   Genes: kasB and kasA

85. FABG2
   beta-keto-C20-acyl-ACP + H+ + NADPH => D-3-hydroxy-C20-acyl-ACP + NADP+  (cytoplasm)
   Genes: fabG1 or fabG2 or fabG3 or fabG4 or Rv2766c

86. HADA2
   D-3-hydroxy-C20-acyl-ACP => Water + trans-delta-2-enoyl-C20-acyl-ACP  (cytoplasm)
   Genes: hadA and hadB and hadC

87. INHA2
   H+ + NADH + trans-delta-2-enoyl-C20-acyl-ACP => eicosanoyl-ACP + NAD+  (cytoplasm)
   Genes: inhA

88. KASB2
   eicosanoyl-ACP + Malonyl-[acyl-carrier protein] => Acyl-carrier protein + beta-keto-C22-acyl-ACP + CO2  (cytoplasm)
   Genes: kasB and kasA

89. FABG3
   beta-keto-C22-acyl-ACP + H+ + NADPH => D-3-hydroxy-C22-acyl-ACP + NADP+  (cytoplasm)
   Genes: fabG1 or fabG2 or fabG3 or fabG4 or Rv2766c

90. HADA3
   D-3-hydroxy-C22-acyl-ACP => Water + trans-delta-2-enoyl-C22-acyl-ACP  (cytoplasm)
   Genes: hadA and hadB and hadC

91. INHA3
   H+ + NADH + trans-delta-2-enoyl-C22-acyl-ACP => docosanoyl-ACP + NAD+  (cytoplasm)
   Genes: inhA

92. KASB3
   docosanoyl-ACP + Malonyl-[acyl-carrier protein] => Acyl-carrier protein + beta-keto-C24-acyl-ACP + CO2  (cytoplasm)
   Genes: kasB and kasA

93. FABG4
   beta-keto-C24-acyl-ACP + H+ + NADPH => D-3-hydroxy-C24-acyl-ACP + NADP+  (cytoplasm)
   Genes: fabG1 or fabG2 or fabG3 or fabG4 or Rv2766c

94. HADA4
   D-3-hydroxy-C24-acyl-ACP => Water + trans-delta-2-enoyl-C24-acyl-ACP  (cytoplasm)
   Genes: hadA and hadB and hadC

95. INHA4
   H+ + NADH + trans-delta-2-enoyl-C24-acyl-ACP => NAD+ + tetracosanoyl-ACP  (cytoplasm)
   Genes: inhA

96. KASB4
   Malonyl-[acyl-carrier protein] + tetracosanoyl-ACP => Acyl-carrier protein + beta-keto-C26-acyl-ACP + CO2  (cytoplasm)
   Genes: kasB and kasA

97. FABG5
   beta-keto-C26-acyl-ACP + H+ + NADPH => D-3-hydroxy-C26-acyl-ACP + NADP+  (cytoplasm)
   Genes: fabG1 or fabG2 or fabG3 or fabG4 or Rv2766c

98. HADA5
   D-3-hydroxy-C26-acyl-ACP => Water + trans-delta-2-enoyl-C26-acyl-ACP  (cytoplasm)
   Genes: hadA and hadB and hadC

99. INHA5
   H+ + NADH + trans-delta-2-enoyl-C26-acyl-ACP => hexacosanoyl-ACP + NAD+  (cytoplasm)
   Genes: inhA

100. KASB5
   hexacosanoyl-ACP + Malonyl-[acyl-carrier protein] => Acyl-carrier protein + beta-keto-C28-acyl-ACP + CO2  (cytoplasm)
   Genes: kasB and kasA

101. FABG6
   beta-keto-C28-acyl-ACP + H+ + NADPH => D-3-hydroxy-C28-acyl-ACP + NADP+  (cytoplasm)
   Genes: fabG1 or fabG2 or fabG3 or fabG4 or Rv2766c

102. HADA6
   D-3-hydroxy-C28-acyl-ACP => Water + trans-delta-2-enoyl-C28-acyl-ACP  (cytoplasm)
   Genes: hadA and hadB and hadC

103. INHA6
   H+ + NADH + trans-delta-2-enoyl-C28-acyl-ACP => NAD+ + octacosanoyl-ACP  (cytoplasm)
   Genes: inhA

104. KASB6
   Malonyl-[acyl-carrier protein] + octacosanoyl-ACP => Acyl-carrier protein + beta-keto-C30-acyl-ACP + CO2  (cytoplasm)
   Genes: kasB and kasA

105. FABG7
   beta-keto-C30-acyl-ACP + H+ + NADPH => D-3-hydroxy-C30-acyl-ACP + NADP+  (cytoplasm)
   Genes: fabG1 or fabG2 or fabG3 or fabG4 or Rv2766c

106. HADA7
   D-3-hydroxy-C30-acyl-ACP => Water + trans-delta-2-enoyl-C30-acyl-ACP  (cytoplasm)
   Genes: hadA and hadB and hadC

107. INHA7
   H+ + NADH + trans-delta-2-enoyl-C30-acyl-ACP => NAD+ + C30-acyl-ACP  (cytoplasm)
   Genes: inhA

108. KASB7
   Malonyl-[acyl-carrier protein] + C30-acyl-ACP => Acyl-carrier protein + beta-keto-C32-acyl-ACP + CO2  (cytoplasm)
   Genes: kasB and kasA

109. FABG8
   beta-keto-C32-acyl-ACP + H+ + NADPH => D-3-hydroxy-C32-acyl-ACP + NADP+  (cytoplasm)
   Genes: fabG1 or fabG2 or fabG3 or fabG4 or Rv2766c

110. HADA8
   D-3-hydroxy-C32-acyl-ACP => Water + trans-delta-2-enoyl-C32-acyl-ACP  (cytoplasm)
   Genes: hadA and hadB and hadC

111. INHA8
   H+ + NADH + trans-delta-2-enoyl-C32-acyl-ACP => C32-acyl-ACP + NAD+  (cytoplasm)
   Genes: inhA

112. KASB8
   C32-acyl-ACP + Malonyl-[acyl-carrier protein] => Acyl-carrier protein + beta-keto-C34-acyl-ACP + CO2  (cytoplasm)
   Genes: kasB and kasA

113. FABG9
   beta-keto-C34-acyl-ACP + H+ + NADPH => D-3-hydroxy-C34-acyl-ACP + NADP+  (cytoplasm)
   Genes: fabG1 or fabG2 or fabG3 or fabG4 or Rv2766c

114. HADA9
   D-3-hydroxy-C34-acyl-ACP => Water + trans-delta-2-enoyl-C34-acyl-ACP  (cytoplasm)
   Genes: hadA and hadB and hadC

115. INHA9
   H+ + NADH + trans-delta-2-enoyl-C34-acyl-ACP => NAD+ + C34-acyl-ACP  (cytoplasm)
   Genes: inhA

116. FABH
   Palmitoyl-CoA + Malonyl-[acyl-carrier protein] => beta-keto-C18-acyl-ACP + CO2 + Coenzyme A  (cytoplasm)
   Genes: fabH

117. FABG1
   beta-keto-C18-acyl-ACP + H+ + NADPH => D-3-hydroxy-C18-acyl-ACP + NADP+  (cytoplasm)
   Genes: fabG1 or fabG2 or fabG3 or fabG4 or Rv2766c

118. HADA1
   D-3-hydroxy-C18-acyl-ACP => Water + trans-delta-2-enoyl-C18-acyl-ACP  (cytoplasm)
   Genes: hadA and hadB and hadC

119. INHA1
   H+ + NADH + trans-delta-2-enoyl-C18-acyl-ACP => NAD+ + Octadecanoyl-[acyl-carrier protein]  (cytoplasm)
   Genes: inhA

120. TMMYCO
   C78-alpha-mycolate-PP + alpha,alpha-Trehalose 6-phosphate => D-Mannosyl-1-phosphoundecaprenol + cytoplasmic_trehalosemonomycolate-P  (cytoplasm)
   Genes: Rv1288 or Rv0519c or Rv0774c

121. MNXR90564, EC 3.1.3.12
   Water + cytoplasmic_trehalosemonomycolate-P => Orthophosphate + alpha,alpha-Trehalose 6-mycolate  (cytoplasm)
   Genes: Rv3400 or otsB1

122. MNXR90624, EC 2.3.1.122
   2 alpha,alpha-Trehalose 6-mycolate => alpha,alpha-Trehalose 6,6-bismycolate + alpha,alpha-Trehalose  (cytoplasm)
   Genes: fbpA and fbpB and fbpC and fbpD

123. FAS5
   C2-acyl-ACP-FAS + Malonyl-CoA => Coenzyme A + malonyl-C2-acyl-ACP-FAS  (cytoplasm)
   Genes: fas

124. FAS6
   malonyl-C2-acyl-ACP-FAS => beta-keto-C4-acyl-ACP-FAS + CO2  (cytoplasm)
   Genes: fas

125. FAS7
   beta-keto-C4-acyl-ACP-FAS + H+ + NADPH => D-3-hydroxy-C4-acyl-ACP-FAS + NADP+  (cytoplasm)
   Genes: fas

126. FAS8
   D-3-hydroxy-C4-acyl-ACP-FAS => Water + trans-delta-2-enoyl-C4-acyl-ACP-FAS  (cytoplasm)
   Genes: fas

127. FAS9
   H+ + NADH + trans-delta-2-enoyl-C4-acyl-ACP-FAS => C4-acyl-ACP-FAS + NAD+  (cytoplasm)
   Genes: fas

128. FAS10
   C4-acyl-ACP-FAS + Malonyl-CoA => Coenzyme A + malonyl-C4-acyl-ACP-FAS  (cytoplasm)
   Genes: fas

129. FAS11
   malonyl-C4-acyl-ACP-FAS => beta-keto-C6-acyl-ACP-FAS + CO2  (cytoplasm)
   Genes: fas

130. FAS12
   beta-keto-C6-acyl-ACP-FAS + H+ + NADPH => D-3-hydroxy-C6-acyl-ACP-FAS + NADP+  (cytoplasm)
   Genes: fas

131. FAS13
   D-3-hydroxy-C6-acyl-ACP-FAS => Water + trans-delta-2-enoyl-C6-acyl-ACP-FAS  (cytoplasm)
   Genes: fas

132. FAS14
   H+ + NADH + trans-delta-2-enoyl-C6-acyl-ACP-FAS => C6-acyl-ACP-FAS + NAD+  (cytoplasm)
   Genes: fas

133. FAS15
   C6-acyl-ACP-FAS + Malonyl-CoA => Coenzyme A + malonyl-C6-acyl-ACP-FAS  (cytoplasm)
   Genes: fas

134. FAS16
   malonyl-C6-acyl-ACP-FAS => beta-keto-C8-acyl-ACP-FAS + CO2  (cytoplasm)
   Genes: fas

135. FAS17
   beta-keto-C8-acyl-ACP-FAS + H+ + NADPH => D-3-hydroxy-C8-acyl-ACP-FAS + NADP+  (cytoplasm)
   Genes: fas

136. FAS18
   D-3-hydroxy-C8-acyl-ACP-FAS => Water + trans-delta-2-enoyl-C8-acyl-ACP-FAS  (cytoplasm)
   Genes: fas

137. FAS19
   H+ + NADH + trans-delta-2-enoyl-C8-acyl-ACP-FAS => C8-acyl-ACP-FAS + NAD+  (cytoplasm)
   Genes: fas

138. FAS20
   C8-acyl-ACP-FAS + Malonyl-CoA => Coenzyme A + malonyl-C8-acyl-ACP-FAS  (cytoplasm)
   Genes: fas

139. FAS21
   malonyl-C8-acyl-ACP-FAS => beta-keto-C10-acyl-ACP-FAS + CO2  (cytoplasm)
   Genes: fas

140. FAS22
   beta-keto-C10-acyl-ACP-FAS + H+ + NADPH => D-3-hydroxy-C10-acyl-ACP-FAS + NADP+  (cytoplasm)
   Genes: fas

141. FAS23
   D-3-hydroxy-C10-acyl-ACP-FAS => Water + trans-delta-2-enoyl-C10-acyl-ACP-FAS  (cytoplasm)
   Genes: fas

142. FAS24
   H+ + NADH + trans-delta-2-enoyl-C10-acyl-ACP-FAS => C10-acyl-ACP-FAS + NAD+  (cytoplasm)
   Genes: fas

143. FAS25
   C10-acyl-ACP-FAS + Malonyl-CoA => Coenzyme A + malonyl-C10-acyl-ACP-FAS  (cytoplasm)
   Genes: fas

144. FAS26
   malonyl-C10-acyl-ACP-FAS => beta-keto-C12-acyl-ACP-FAS + CO2  (cytoplasm)
   Genes: fas

145. FAS27
   beta-keto-C12-acyl-ACP-FAS + H+ + NADPH => D-3-hydroxy-C12-acyl-ACP-FAS + NADP+  (cytoplasm)
   Genes: fas

146. FAS28
   D-3-hydroxy-C12-acyl-ACP-FAS => Water + trans-delta-2-enoyl-C12-acyl-ACP-FAS  (cytoplasm)
   Genes: fas

147. FAS29
   H+ + NADH + trans-delta-2-enoyl-C12-acyl-ACP-FAS => C12-acyl-ACP-FAS + NAD+  (cytoplasm)
   Genes: fas

148. FAS30
   C12-acyl-ACP-FAS + Malonyl-CoA => Coenzyme A + malonyl-C12-acyl-ACP-FAS  (cytoplasm)
   Genes: fas

149. FAS31
   malonyl-C12-acyl-ACP-FAS => beta-keto-C14-acyl-ACP-FAS + CO2  (cytoplasm)
   Genes: fas

150. FAS32
   beta-keto-C14-acyl-ACP-FAS + H+ + NADPH => D-3-hydroxy-C14-acyl-ACP-FAS + NADP+  (cytoplasm)
   Genes: fas

151. FAS33
   D-3-hydroxy-C14-acyl-ACP-FAS => Water + trans-delta-2-enoyl-C14-acyl-ACP-FAS  (cytoplasm)
   Genes: fas

152. FAS34
   H+ + NADH + trans-delta-2-enoyl-C14-acyl-ACP-FAS => C14-acyl-ACP-FAS + NAD+  (cytoplasm)
   Genes: fas

153. FAS35
   C14-acyl-ACP-FAS + Malonyl-CoA => Coenzyme A + malonyl-C14-acyl-ACP-FAS  (cytoplasm)
   Genes: fas

154. FAS36
   malonyl-C14-acyl-ACP-FAS => beta-keto-C16-acyl-ACP-FAS + CO2  (cytoplasm)
   Genes: fas

155. FAS37
   beta-keto-C16-acyl-ACP-FAS + H+ + NADPH => D-3-hydroxy-C16-acyl-ACP-FAS + NADP+  (cytoplasm)
   Genes: fas

156. FAS38
   D-3-hydroxy-C16-acyl-ACP-FAS => Water + trans-delta-2-enoyl-C16-acyl-ACP-FAS  (cytoplasm)
   Genes: fas

157. FAS39
   H+ + NADH + trans-delta-2-enoyl-C16-acyl-ACP-FAS => C16-acyl-ACP-FAS + NAD+  (cytoplasm)
   Genes: fas

158. FAS40
   C16-acyl-ACP-FAS + Malonyl-CoA => Coenzyme A + malonyl-C16-acyl-ACP-FAS  (cytoplasm)
   Genes: fas

159. FAS41
   malonyl-C16-acyl-ACP-FAS => beta-keto-C18-acyl-ACP-FAS + CO2  (cytoplasm)
   Genes: fas

160. FAS42
   beta-keto-C18-acyl-ACP-FAS + H+ + NADPH => D-3-hydroxy-C18-acyl-ACP-FAS + NADP+  (cytoplasm)
   Genes: fas

161. FAS43
   D-3-hydroxy-C18-acyl-ACP-FAS => Water + trans-delta-2-enoyl-C18-acyl-ACP-FAS  (cytoplasm)
   Genes: fas

162. FAS44
   H+ + NADH + trans-delta-2-enoyl-C18-acyl-ACP-FAS => C18-acyl-ACP-FAS + NAD+  (cytoplasm)
   Genes: fas

163. FAS45
   C18-acyl-ACP-FAS + Malonyl-CoA => Coenzyme A + malonyl-C18-acyl-ACP-FAS  (cytoplasm)
   Genes: fas

164. FAS46
   malonyl-C18-acyl-ACP-FAS => beta-keto-C20-acyl-ACP-FAS + CO2  (cytoplasm)
   Genes: fas

165. FAS47
   beta-keto-C20-acyl-ACP-FAS + H+ + NADPH => D-3-hydroxy-C20-acyl-ACP-FAS + NADP+  (cytoplasm)
   Genes: fas

166. FAS48
   D-3-hydroxy-C20-acyl-ACP-FAS => Water + trans-delta-2-enoyl-C20-acyl-ACP-FAS  (cytoplasm)
   Genes: fas

167. FAS49
   H+ + NADH + trans-delta-2-enoyl-C20-acyl-ACP-FAS => C20-acyl-ACP-FAS + NAD+  (cytoplasm)
   Genes: fas

168. FAS68
   C20-acyl-ACP-FAS + Coenzyme A => Acyl carrier protein fatty acid synthase complex + Eicosanoyl-CoA  (cytoplasm)
   Genes: fas

169. FAS4
   Acetyl-CoA + Acyl carrier protein fatty acid synthase complex => C2-acyl-ACP-FAS + Coenzyme A  (cytoplasm)
   Genes: fas

170. FAS50
   C20-acyl-ACP-FAS + Malonyl-CoA => Coenzyme A + malonyl-C20-acyl-ACP-FAS  (cytoplasm)
   Genes: fas

171. FAS51
   malonyl-C20-acyl-ACP-FAS => beta-keto-C22-acyl-ACP-FAS + CO2  (cytoplasm)
   Genes: fas

172. FAS52
   beta-keto-C22-acyl-ACP-FAS + H+ + NADPH => D-3-hydroxy-C22-acyl-ACP-FAS + NADP+  (cytoplasm)
   Genes: fas

173. FAS53
   D-3-hydroxy-C22-acyl-ACP-FAS => Water + trans-delta-2-enoyl-C22-acyl-ACP-FAS  (cytoplasm)
   Genes: fas

174. FAS54
   H+ + NADH + trans-delta-2-enoyl-C22-acyl-ACP-FAS => C22-acyl-ACP-FAS + NAD+  (cytoplasm)
   Genes: fas

175. FAS67
   C22-acyl-ACP-FAS + Coenzyme A => Acyl carrier protein fatty acid synthase complex + Docosanoyl-CoA  (cytoplasm)
   Genes: fas

176. FAS55
   C22-acyl-ACP-FAS + Malonyl-CoA => Coenzyme A + malonyl-C22-acyl-ACP-FAS  (cytoplasm)
   Genes: fas

177. FAS56
   malonyl-C22-acyl-ACP-FAS => beta-keto-C24-acyl-ACP-FAS + CO2  (cytoplasm)
   Genes: fas

178. FAS57
   beta-keto-C24-acyl-ACP-FAS + H+ + NADPH => D-3-hydroxy-C24-acyl-ACP-FAS + NADP+  (cytoplasm)
   Genes: fas

179. FAS58
   D-3-hydroxy-C24-acyl-ACP-FAS => Water + trans-delta-2-enoyl-C24-acyl-ACP-FAS  (cytoplasm)
   Genes: fas

180. FAS59
   H+ + NADH + trans-delta-2-enoyl-C24-acyl-ACP-FAS => C24-acyl-ACP-FAS + NAD+  (cytoplasm)
   Genes: fas

181. FAS66
   C24-acyl-ACP-FAS + Coenzyme A => Acyl carrier protein fatty acid synthase complex + Tetracosanoyl-CoA  (cytoplasm)
   Genes: fas

182. FAS60
   C24-acyl-ACP-FAS + Malonyl-CoA => Coenzyme A + malonyl-C24-acyl-ACP-FAS  (cytoplasm)
   Genes: fas

183. FAS61
   malonyl-C24-acyl-ACP-FAS => beta-keto-C26-acyl-ACP-FAS + CO2  (cytoplasm)
   Genes: fas

184. FAS62
   beta-keto-C26-acyl-ACP-FAS + H+ + NADPH => D-3-hydroxy-C26-acyl-ACP-FAS + NADP+  (cytoplasm)
   Genes: fas

185. FAS63
   D-3-hydroxy-C26-acyl-ACP-FAS => Water + trans-delta-2-enoyl-C26-acyl-ACP-FAS  (cytoplasm)
   Genes: fas

186. FAS64
   H+ + NADH + trans-delta-2-enoyl-C26-acyl-ACP-FAS => C26-acyl-ACP-FAS + NAD+  (cytoplasm)
   Genes: fas

187. FAS65
   C26-acyl-ACP-FAS + Coenzyme A => Acyl carrier protein fatty acid synthase complex + hexacosanoyl-CoA  (cytoplasm)
   Genes: fas

188. ACCD4
   CO2 + hexacosanoyl-CoA => 2-carboxyl-C26-acyl-CoA  (cytoplasm)
   Genes: accD4 and accD5 and accA3

189. FAS69
   C18-acyl-ACP-FAS + Coenzyme A => Acyl carrier protein fatty acid synthase complex + Stearoyl-CoA  (cytoplasm)
   Genes: fas

190. FAS70
   C16-acyl-ACP-FAS + Coenzyme A => Acyl carrier protein fatty acid synthase complex + Palmitoyl-CoA  (cytoplasm)
   Genes: fas

191. ACCD3
   Acetyl-CoA + [Acetyl-CoA:carbon-dioxide ligase (ADP-forming)]-CO2 => apo-[acetyl-CoA:carbon-dioxide ligase (ADP-forming)] + Malonyl-CoA  (cytoplasm)
   Genes: accD3

192. BIRA
   apo-[acetyl-CoA:carbon-dioxide ligase (ADP-forming)] + ATP + Water => AMP + [Acetyl-CoA:carbon-dioxide ligase (ADP-forming)] + Diphosphate  (cytoplasm)
   Genes: birA

193. ACCA3
   ATP + [Acetyl-CoA:carbon-dioxide ligase (ADP-forming)] + HCO3 + H+ => ADP + [Acetyl-CoA:carbon-dioxide ligase (ADP-forming)]-CO2 + Orthophosphate  (cytoplasm)
   Genes: accA3

Genes: inhA, fas, accD4, accD5, accA3, accD3, mmaA2, cmaA2, desA1, desA2, desA3, kasB, kasA, fcoT, fadD10, Rv0100, nrp, Rv0102, Rv0103, Rv0104, Rv0105, pcaA, Rv3400, otsB1, fabD, fabG1, fabG2, fabG3, fabG4, Rv2766c, pks13, fadD32, birA, hadA, hadB, hadC, ppm1, fbpA, fbpB, fbpC, fbpD, Rv3802c, mmaA4, Rv1288, Rv0519c, Rv0774c, mmaA3, fabH